A KEGG organism pathway
Organism: Enterobacter sp. Crenshaw (Prokaryotes > Bacteria > Enterobacteria > Enterobacter)
Projected from a reference pathway through KEGG orthologs, so not all of it need apply to this organism.
Only part of this genome's gene assignments is listed here.

Reactions:
  7-Methyl-3-oxo-6-octenoyl-CoA => 5-Methylhex-4-enoyl-CoA. 7-Methyl-3-oxo-6-octenoyl-CoA + CoA <=> 5-Methylhex-4-enoyl-CoA + Acetyl-CoA (R08091, EC 2.3.1.16). Catalysed by acetyl-CoA acyltransferase: fadI (NWV12_15600), fadA (NWV12_20975).
  (2E)-5-Methylhexa-2,4-dienoyl-CoA => 3-Hydroxy-5-methylhex-4-enoyl-CoA. (2E)-5-Methylhexa-2,4-dienoyl-CoA + H2O <=> 3-Hydroxy-5-methylhex-4-enoyl-CoA (R08093, EC 4.2.1.17). Catalysed by 3-hydroxyacyl-CoA dehydrogenase / enoyl-CoA hydratase / 3-hydroxybutyryl-CoA epimerase: fadJ (NWV12_15595); 3-hydroxyacyl-CoA dehydrogenase / enoyl-CoA hydratase / 3-hydroxybutyryl-CoA epimerase / enoyl-CoA isomerase: fadB (NWV12_20970).
  3-Hydroxy-5-methylhex-4-enoyl-CoA => 5-Methyl-3-oxo-4-hexenoyl-CoA. 3-Hydroxy-5-methylhex-4-enoyl-CoA + NAD+ <=> 5-Methyl-3-oxo-4-hexenoyl-CoA + NADH + H+ (R08094, EC 1.1.1.35). Catalysed by 3-hydroxyacyl-CoA dehydrogenase / enoyl-CoA hydratase / 3-hydroxybutyryl-CoA epimerase: fadJ; 3-hydroxyacyl-CoA dehydrogenase / enoyl-CoA hydratase / 3-hydroxybutyryl-CoA epimerase / enoyl-CoA isomerase: fadB.
  5-Methyl-3-oxo-4-hexenoyl-CoA => 3-Methylcrotonyl-CoA. 5-Methyl-3-oxo-4-hexenoyl-CoA + CoA <=> 3-Methylcrotonyl-CoA + Acetyl-CoA (R08095, EC 2.3.1.16). Catalysed by acetyl-CoA acyltransferase: fadI, fadA.
  cis-2-Methyl-5-isopropylhexa-2,5-dienoyl-CoA => 3-Hydroxy-2,6-dimethyl-5-methylene-heptanoyl-CoA. cis-2-Methyl-5-isopropylhexa-2,5-dienoyl-CoA + H2O <=> 3-Hydroxy-2,6-dimethyl-5-methylene-heptanoyl-CoA (R06411, EC 4.2.1.17). Catalysed by 3-hydroxyacyl-CoA dehydrogenase / enoyl-CoA hydratase / 3-hydroxybutyryl-CoA epimerase: fadJ; 3-hydroxyacyl-CoA dehydrogenase / enoyl-CoA hydratase / 3-hydroxybutyryl-CoA epimerase / enoyl-CoA isomerase: fadB.
  trans-2-Methyl-5-isopropylhexa-2,5-dienoyl-CoA => 3-Hydroxy-2,6-dimethyl-5-methylene-heptanoyl-CoA. trans-2-Methyl-5-isopropylhexa-2,5-dienoyl-CoA + H2O <=> 3-Hydroxy-2,6-dimethyl-5-methylene-heptanoyl-CoA (R06412, EC 4.2.1.17). Catalysed by 3-hydroxyacyl-CoA dehydrogenase / enoyl-CoA hydratase / 3-hydroxybutyryl-CoA epimerase: fadJ; 3-hydroxyacyl-CoA dehydrogenase / enoyl-CoA hydratase / 3-hydroxybutyryl-CoA epimerase / enoyl-CoA isomerase: fadB.

This pathway is Pinene, camphor and geraniol degradation - Enterobacter sp. Crenshaw.
KEGG pathway entc00907
Class: Metabolism > Metabolism of terpenoids and polyketides
